1946528.0 (lanl/friendlyNets): Thiamine metabolism
Organism: Fibrobacter sp. UBA1765
7 reactions and 7 genes.
The model file names no subsystems; reactions are grouped by the subsystem or pathway that their identifiers have in BiGG, VMH, KEGG or MetaCyc, so a group may be only a fragment of its pathway.

1. ATP:4-amino-5-hydroxymethyl-2-methylpyrimidine 5-phosphotransferase, EC 2.7.1.49
   Toxopyrimidine + ATP -> 4-Amino-5-phosphomethyl-2-methylpyrimidine + ADP + H+  (cytosol)
   Genes: MCR5029372.1 or MCR5028300.1

2. ATP:4-amino-2-methyl-5-phosphomethylpyrimidine phosphotransferase, EC 2.7.4.7
   ATP + H+ + 4-Amino-5-phosphomethyl-2-methylpyrimidine -> ADP + 4-Amino-2-methyl-5-diphosphomethylpyrimidine  (cytosol)
   Genes: MCR5029372.1 or MCR5028300.1

3. 2-methyl-4-amino-5-hydroxymethylpyrimidine-diphosphate:4-methyl-5-(2-phosphoethyl)-thiazole 2-methyl-4-aminopyridine-5-methenyltransferase, EC 2.5.1.3
   4-Methyl-5--2-phosphoethyl-thiazole + 4-Amino-2-methyl-5-diphosphomethylpyrimidine -> Thiamine phosphate + PPi  (cytosol)
   Genes: MCR5028111.1

4. ATP:thiamin-phosphate phosphotransferase, EC 2.7.4.16
   ATP + H+ + Thiamine phosphate -> ADP + TPP  (cytosol)
   Genes: MCR5029021.1

5. thiamine-phosphate diphosphorylase, EC 2.5.1.3
   2-(2-Carboxy-4-methylthiazol-5-yl)ethyl phosphate + 2 H+ + 4-Amino-2-methyl-5-diphosphomethylpyrimidine -> CO2 + PPi + Thiamine phosphate  (cytosol)
   Genes: MCR5028111.1

6. thiC (gene name), EC 4.1.99.17
   S-Adenosyl-L-methionine + AIR <-> CO + Formate + L-Methionine + H+ + 4-Amino-5-phosphomethyl-2-methylpyrimidine + 5'-Deoxyadenosine  (cytosol)
   Genes: MCR5028302.1

7. 1-Deoxy-D-xylulose-5-phosphate pyruvate-lyase (carboxylating), EC 2.2.1.7
   Pyruvate + H+ + Glyceraldehyde3-phosphate -> CO2 + 1-deoxy-D-xylulose5-phosphate  (cytosol)
   Genes: MCR5029744.1 or MCR5027704.1

Genes: MCR5028111.1, MCR5029372.1, MCR5028300.1, MCR5029744.1, MCR5027704.1, MCR5029021.1, MCR5028302.1